# Cardiolipin Biosynthesis CL(14:0/i-18:0/a-21:0/i-24:0) (SMP0278438)

Organism: Mus musculus
Category: Metabolite Pathway / Metabolic

## Description
Cardiolipin (CL) is an important component of the inner mitochondrial membrane where it constitutes about 20% of the total lipid composition. It is essential for the optimal function of numerous enzymes that are involved in mitochondrial energy metabolism (Wikipedia). Cardiolipin biosynthesis occurs mainly in the mitochondria, but there also exists an alternative synthesis route for CDP-diacylglycerol that takes place in the endoplasmic reticulum. This second route may supplement this pathway. All membrane-localized enzymes are coloured dark green in the image. First, dihydroxyacetone phosphate (or glycerone phosphate) from glycolysis is used by the cytosolic enzyme glycerol-3-phosphate dehydrogenase [NAD(+)] to synthesize sn-glycerol 3-phosphate. Second, the mitochondrial outer membrane enzyme glycerol-3-phosphate acyltransferase esterifies an acyl-group to the sn-1 position of sn-glycerol 3-phosphate to form 1-acyl-sn-glycerol 3-phosphate (lysophosphatidic acid or LPA). Third, the enzyme 1-acyl-sn-glycerol-3-phosphate acyltransferase converts LPA into phosphatidic acid (PA or 1,2-diacyl-sn-glycerol 3-phosphate) by esterifying an acyl-group to the sn-2 position of the glycerol backbone. PA is then transferred to the inner mitochondrial membrane to continue cardiolipin synthesis. Fourth, magnesium-dependent phosphatidate cytidylyltransferase catalyzes the conversion of PA into CDP-diacylglycerol. Fifth, CDP-diacylglycerol--glycerol-3-phosphate 3-phosphatidyltransferase synthesizes phosphatidylglycerophosphate (PGP). Sixth, phosphatidylglycerophosphatase and protein-tyrosine phosphatase dephosphorylates PGP to form phosphatidylglycerol (PG). Last, cardiolipin synthase catalyzes the synthesis of cardiolipin by transferring a phosphatidyl group from a second CDP-diacylglycerol to PG. It requires a divalent metal cation cofactor.

## Reactions among these elements
1. Dihydroxyacetone phosphate + NADH => Glycerol 3-phosphate + NAD; enzyme: Glycerol-3-phosphate dehydrogenase [NAD(+)], cytoplasmic (Gpd1)
2. Tetradecanoyl-CoA  + Glycerol 3-phosphate => Coenzyme A + LysoPA(14:0/0:0); enzyme: Glycerol-3-phosphate acyltransferase (Gpam), glycerol-3-phosphate acyltransferase

## Proteins
Glycerol-3-phosphate dehydrogenase [NAD(+)], cytoplasmic (Gpd1, P13707); Glycerol-3-phosphate dehydrogenase [NAD(+)], cytoplasmic (Gpd1, Q5DTS5); 1-Acyl-sn-glycerol-3-phosphate acyltransferase epsilon (Agpat5, Q9D1E8); 1-acyl-sn-glycerol-3-phosphate acyltransferase epsilon (Agpat5, Q8CGN6); Phosphatidate cytidylyltransferase 2 (Cds2, Q99L43); Phosphatidate cytidylyltransferase 2 (Cds2, Q6NSU1); CDP-diacylglycerol--glycerol-3-phosphate 3-phosphatidyltransferase, mitochondrial (Pgs1, Q8BHF7); CDP-diacylglycerol--glycerol-3-phosphate 3-phosphatidyltransferase, mitochondrial (Pgs1, Q8R4R7); Phosphatidylglycerophosphatase and protein-tyrosine phosphatase 1 (Ptpmt1, Q66GT5); Phosphatidylglycerophosphatase and protein-tyrosine phosphatase 1 (Ptpmt1, Q9D622); Glycerol-3-phosphate acyltransferase; Cardiolipin synthase

## Genes in the diagram
Gpam, Crls1

## Metabolites
CDP-DG(a-21:0/i-24:0); Coenzyme A; Cytidine monophosphate; Cytidine triphosphate; Dihydroxyacetone phosphate; Glycerol 3-phosphate; Hydrogen Ion; Isooctadecanoyl-CoA; LysoPA(14:0/0:0); NAD; NADH; PG(16:0/16:0); Phosphate; Pyrophosphate; Tetradecanoyl-CoA ; Water

## References
PMID 3027100, PMID 3755721, PMID 3015943, PMID 1721057, PMID 16682971, PMID 16141072